Gut microbiome atlas model msp_1040c: Tryptophan metabolism
Organism: Colibacter massiliensis (metagenomic species pangenome msp_1040c)
8 reactions.
The model file names no subsystems; reactions are grouped by the subsystem or pathway that their identifiers have in BiGG, VMH, KEGG or MetaCyc, so a group may be only a fragment of its pathway.

1. N-Formylanthranilate amidohydrolase (rxn00729), EC 3.5.1.9
   H2O + Formylanthranilate <-> Formate + H+ + Anthranilate  (cytosol)

2. N-Formyl-L-kynurenine amidohydrolase (rxn01437), EC 3.5.1.9
   H2O + N-Formylkynurenine <-> Formate + H+ + L-Kynurenine  (cytosol)

3. Aryl-formylamine amidohydrolase (rxn03362), EC 3.5.1.9
   H2O + 5-Hydroxy-N-formylkynurenine <-> Formate + H+ + 5-Hydroxykynurenine  (cytosol)

4. Indole-3-acetaldehyde:NAD+ oxidoreductase (rxn01937), EC 1.2.1.3
   H2O + NAD + Indoleacetaldehyde -> NADH + 2 H+ + Indoleacetate  (cytosol)

5. 3-Indoleacetonitrile aminohydrolase (rxn02219), EC 3.5.5.1
   2 H2O + 3-Indoleacetonitrile <-> NH3 + Indoleacetate  (cytosol)

6. Indole-3-acetamide amidohydrolase (rxn02222), EC 3.5.1.4
   H2O + Indole-3-acetamide -> NH3 + Indoleacetate  (cytosol)

7. 5-Hydroxyindoleacetaldehyde:NAD+ oxidoreductase (rxn03354), EC 1.2.1.3
   H2O + NAD + 5-Hydroxyindoleacetaldehyde -> NADH + 2 H+ + 5-Hydroxyindoleacetate  (cytosol)

8. Hydorogen-peroxide:hydrogen-peroxide oxidoreductase (rxn11962), EC 1.11.1.6
   4 O2 + 2 3-Hydroxyanthranilate -> 2 H2O2 + 2 O2- + Cinnavalininate  (cytosol)